Pathway: Carbon metabolism - Geobacillus sp. Y412MC61
KEGG pathway gyc01200
Organism: Geobacillus sp. Y412MC61 (Prokaryotes > Bacteria > Bacilli > Geobacillus)
The steps and any description are KEGG's general ones. This genome's genes are matched to them by orthology.
Class: Pathway map

Glycolysis (Embden-Meyerhof pathway), glucose => pyruvate (module M00001, complete in this genome)
1) alpha-D-Glucose => alpha-D-Glucose 6-phosphate. ATP + alpha-D-Glucose <=> ADP + alpha-D-Glucose 6-phosphate (R01786, EC 2.7.1.2). Catalysed by glucokinase: GYMC61_0195.
2) alpha-D-Glucose 6-phosphate <=> D-Fructose 6-phosphate (R13199, EC 5.3.1.9). Catalysed by glucose-6-phosphate isomerase: GYMC61_3003.
3) D-Fructose 6-phosphate => D-Fructose 1,6-bisphosphate. ATP + D-Fructose 6-phosphate <=> ADP + D-Fructose 1,6-bisphosphate (R00756, EC 2.7.1.11). Catalysed by 6-phosphofructokinase 1: GYMC61_0777.
4) D-Fructose 1,6-bisphosphate <=> Glycerone phosphate + D-Glyceraldehyde 3-phosphate (R01068, EC 4.1.2.13). Catalysed by fructose-bisphosphate aldolase, class II: GYMC61_3443.
5) Glycerone phosphate <=> D-Glyceraldehyde 3-phosphate. D-Glyceraldehyde 3-phosphate <=> Glycerone phosphate (R01015, EC 5.3.1.1). Catalysed by triosephosphate isomerase (TIM): GYMC61_3135.
6) D-Glyceraldehyde 3-phosphate <=> 3-Phospho-D-glyceroyl phosphate. D-Glyceraldehyde 3-phosphate + Orthophosphate + NAD+ <=> 3-Phospho-D-glyceroyl phosphate + NADH + H+ (R01061, EC 1.2.1.12, 1.2.1.59). Catalysed by glyceraldehyde 3-phosphate dehydrogenase (phosphorylating): GYMC61_3137; glyceraldehyde-3-phosphate dehydrogenase (NAD(P)+) (phosphorylating): GYMC61_0790. Alternatively: D-Glyceraldehyde 3-phosphate + Orthophosphate + NADP+ <=> 3-Phospho-D-glyceroyl phosphate + NADPH + H+ (R01063, EC 1.2.1.59). Catalysed by glyceraldehyde-3-phosphate dehydrogenase (NAD(P)+) (phosphorylating): GYMC61_0790.
7) 3-Phospho-D-glyceroyl phosphate <=> 3-Phospho-D-glycerate. ATP + 3-Phospho-D-glycerate <=> ADP + 3-Phospho-D-glyceroyl phosphate (R01512, EC 2.7.2.3). Catalysed by phosphoglycerate kinase: GYMC61_3136.
8) 3-Phospho-D-glycerate <=> 2-Phospho-D-glycerate. 2-Phospho-D-glycerate <=> 3-Phospho-D-glycerate (R01518, EC 5.4.2.12). Catalysed by 2,3-bisphosphoglycerate-independent phosphoglycerate mutase: GYMC61_3134.
9) 2-Phospho-D-glycerate <=> Phosphoenolpyruvate. 2-Phospho-D-glycerate <=> Phosphoenolpyruvate + H2O (R00658, EC 4.2.1.11). Catalysed by enolase 1/2/3: GYMC61_3133.
10) Phosphoenolpyruvate => Pyruvate. ATP + Pyruvate <=> ADP + Phosphoenolpyruvate (R00200, EC 2.7.1.40). Catalysed by pyruvate kinase: GYMC61_0778, GYMC61_3098.

Citrate cycle (TCA cycle, Krebs cycle) (module M00009, complete in this genome)
1) Acetyl-CoA + Oxaloacetate <=> Citrate. Citrate + CoA <=> Acetyl-CoA + H2O + Oxaloacetate (R00351, EC 2.3.3.5). Catalysed by 2-methylcitrate synthase: GYMC61_0781.
2) Citrate => Isocitrate. Citrate <=> cis-Aconitate + H2O (R01325, EC 4.2.1.3). Catalysed by aconitate hydratase A / 2-methylisocitrate dehydratase: GYMC61_2141. Then: Isocitrate <=> cis-Aconitate + H2O (R01900, EC 4.2.1.3). Catalysed by aconitate hydratase A / 2-methylisocitrate dehydratase: GYMC61_2141. Alternatively: Citrate <=> Isocitrate (R01324, EC 4.2.1.3). Catalysed by aconitate hydratase A / 2-methylisocitrate dehydratase: GYMC61_2141.
3) Isocitrate => 2-Oxoglutarate. Isocitrate + NADP+ <=> Oxalosuccinate + NADPH + H+ (R01899, EC 1.1.1.42). Catalysed by isocitrate dehydrogenase: GYMC61_0782. Then: Oxalosuccinate <=> 2-Oxoglutarate + CO2 (R00268, EC 1.1.1.42). Catalysed by isocitrate dehydrogenase: GYMC61_0782. Alternatively: Isocitrate + NADP+ <=> 2-Oxoglutarate + CO2 + NADPH + H+ (R00267, EC 1.1.1.42). Catalysed by isocitrate dehydrogenase: GYMC61_0782.
4) 2-Oxoglutarate + Enzyme N6-(lipoyl)lysine => [Dihydrolipoyllysine-residue succinyltransferase] S-succinyldihydrolipoyllysine. 2-Oxoglutarate + Thiamin diphosphate <=> 3-Carboxy-1-hydroxypropyl-ThPP + CO2 (R00621, EC 1.2.4.2). Catalysed by 2-oxoglutarate dehydrogenase E1 component: GYMC61_1796. Then: 3-Carboxy-1-hydroxypropyl-ThPP + Enzyme N6-(lipoyl)lysine <=> [Dihydrolipoyllysine-residue succinyltransferase] S-succinyldihydrolipoyllysine + Thiamin diphosphate (R03316, EC 1.2.4.2). Catalysed by 2-oxoglutarate dehydrogenase E1 component: GYMC61_1796. Alternatively: 2-Oxoglutarate + Enzyme N6-(lipoyl)lysine <=> [Dihydrolipoyllysine-residue succinyltransferase] S-succinyldihydrolipoyllysine + CO2 (R01700, EC 1.2.4.2). Catalysed by 2-oxoglutarate dehydrogenase E1 component: GYMC61_1796.
5) [Dihydrolipoyllysine-residue succinyltransferase] S-succinyldihydrolipoyllysine => Succinyl-CoA + Enzyme N6-(dihydrolipoyl)lysine. Succinyl-CoA + Enzyme N6-(dihydrolipoyl)lysine <=> CoA + [Dihydrolipoyllysine-residue succinyltransferase] S-succinyldihydrolipoyllysine (R02570, EC 2.3.1.61). Catalysed by 2-oxoglutarate dehydrogenase E2 component (dihydrolipoamide succinyltransferase): GYMC61_1797.
6) Enzyme N6-(dihydrolipoyl)lysine => Enzyme N6-(lipoyl)lysine. Enzyme N6-(dihydrolipoyl)lysine + NAD+ <=> Enzyme N6-(lipoyl)lysine + NADH + H+ (R07618, EC 1.8.1.4). Catalysed by dihydrolipoyl dehydrogenase: GYMC61_0264, GYMC61_1835.
Alternative to steps 4-5: 2-Oxoglutarate <=> Succinyl-CoA. 2 Reduced ferredoxin + Succinyl-CoA + CO2 + 2 H+ <=> 2 Oxidized ferredoxin + 2-Oxoglutarate + CoA (R01197, EC 1.2.7.11, 1.2.7.3). Catalysed by 2-oxoglutarate/2-oxoacid ferredoxin oxidoreductase subunit alpha: GYMC61_2090; 2-oxoglutarate/2-oxoacid ferredoxin oxidoreductase subunit beta: GYMC61_2091.
7) Succinyl-CoA <=> Succinate. ATP + Succinate + CoA <=> ADP + Orthophosphate + Succinyl-CoA (R00405, EC 6.2.1.5). Catalysed by succinyl-CoA synthetase alpha subunit: GYMC61_1993; succinyl-CoA synthetase beta subunit: GYMC61_1992.
8) Succinate <=> Fumarate. Quinone + Succinate <=> Hydroquinone + Fumarate (R02164, EC 1.3.5.1). Catalysed by succinate dehydrogenase flavoprotein subunit: GYMC61_0844; succinate dehydrogenase iron-sulfur subunit: GYMC61_0845; succinate dehydrogenase cytochrome b subunit: GYMC61_0843.
9) Fumarate <=> (S)-Malate. (S)-Malate <=> Fumarate + H2O (R01082, EC 4.2.1.2). Catalysed by fumarate hydratase, class I: GYMC61_1305; fumarate hydratase, class II: GYMC61_1120.
10) (S)-Malate => Oxaloacetate. (S)-Malate + NAD+ <=> Oxaloacetate + NADH + H+ (R00342, EC 1.1.1.37). Catalysed by malate dehydrogenase: GYMC61_0783. Alternatively: (S)-Malate + Quinone <=> Oxaloacetate + Hydroquinone (R00361, EC 1.1.5.4). Catalysed by malate dehydrogenase (quinone): GYMC61_2189.

Pentose phosphate pathway, non-oxidative phase, fructose-6P => ribose-5P (module M00007, complete in this genome)
1) D-Fructose 6-phosphate + D-Glyceraldehyde 3-phosphate <=> D-Erythrose 4-phosphate + D-Xylulose 5-phosphate (R01067, EC 2.2.1.1). Catalysed by transketolase: GYMC61_2122.
2) D-Erythrose 4-phosphate + D-Fructose 6-phosphate <=> Sedoheptulose 7-phosphate + D-Glyceraldehyde 3-phosphate. Sedoheptulose 7-phosphate + D-Glyceraldehyde 3-phosphate <=> D-Erythrose 4-phosphate + D-Fructose 6-phosphate (R08575, EC 2.2.1.2). Catalysed by transaldolase: GYMC61_3442.
3) Sedoheptulose 7-phosphate + D-Glyceraldehyde 3-phosphate <=> D-Ribose 5-phosphate + D-Xylulose 5-phosphate (R01641, EC 2.2.1.1). Catalysed by transketolase: GYMC61_2122.
4) D-Xylulose 5-phosphate <=> D-Ribulose 5-phosphate. D-Ribulose 5-phosphate <=> D-Xylulose 5-phosphate (R01529, EC 5.1.3.1). Catalysed by ribulose-phosphate 3-epimerase: GYMC61_1959.
5) D-Ribulose 5-phosphate <=> D-Ribose 5-phosphate. D-Ribose 5-phosphate <=> D-Ribulose 5-phosphate (R01056, EC 5.3.1.6). Catalysed by ribose 5-phosphate isomerase B: GYMC61_3427.

Glyoxylate cycle (module M00012, complete in this genome)
1) Acetyl-CoA + Oxaloacetate <=> Citrate. Reaction R00351 (GYMC61_0781), as in step 1 of module M00009.
2) Citrate => cis-Aconitate. Reaction R01325 (GYMC61_2141), as in step 2 of module M00009.
3) cis-Aconitate => Isocitrate. Reaction R01900 (GYMC61_2141), as in step 2 of module M00009.
4) Isocitrate => Glyoxylate. Isocitrate <=> Succinate + Glyoxylate (R00479, EC 4.1.3.1). Catalysed by isocitrate/methylisocitrate lyase: GYMC61_1480.
5) Acetyl-CoA + Glyoxylate <=> (S)-Malate. (S)-Malate + CoA <=> Acetyl-CoA + H2O + Glyoxylate (R00472, EC 2.3.3.9). Catalysed by malate synthase: GYMC61_2370.
6) (S)-Malate <=> Oxaloacetate. Reaction R00342 (GYMC61_0783), as in step 10 of module M00009.

Glycine cleavage system (module M00621, complete in this genome)
1) Glycine + Lipoylprotein <=> [Protein]-S8-aminomethyldihydrolipoyllysine + CO2 (R03425, EC 1.4.4.2). Catalysed by glycine cleavage system P protein (glycine dehydrogenase) subunit 1: GYMC61_0215; glycine cleavage system P protein (glycine dehydrogenase) subunit 2: GYMC61_0216.
2) [Protein]-S8-aminomethyldihydrolipoyllysine + Tetrahydrofolate <=> Dihydrolipoylprotein + 5,10-Methylenetetrahydrofolate + Ammonia (R04125, EC 2.1.2.10). Catalysed by glycine cleavage system T protein (aminomethyltransferase): GYMC61_0214.
3) Dihydrolipoylprotein => Lipoylprotein. Dihydrolipoylprotein + NAD+ <=> Lipoylprotein + NADH + H+ (R03815, EC 1.8.1.4). Catalysed by dihydrolipoyl dehydrogenase: GYMC61_0264, GYMC61_1835.
4) From the substrate of step 2: Glycine + Tetrahydrofolate => Ammonia + 5,10-Methylenetetrahydrofolate. Glycine + Tetrahydrofolate + NAD+ <=> 5,10-Methylenetetrahydrofolate + Ammonia + CO2 + NADH + H+ (R01221, EC 1.4.1.27). Catalysed by glycine cleavage system P protein (glycine dehydrogenase) subunit 1: GYMC61_0215; glycine cleavage system P protein (glycine dehydrogenase) subunit 2: GYMC61_0216; dihydrolipoyl dehydrogenase: GYMC61_0264, GYMC61_1835; glycine cleavage system T protein (aminomethyltransferase): GYMC61_0214; glycine cleavage system H protein: GYMC61_3084.

Cysteine biosynthesis, serine => cysteine (module M00021, complete in this genome)
1) L-Serine => O-Acetyl-L-serine. L-Serine + Acetyl-CoA <=> O-Acetyl-L-serine + CoA (R00586, EC 2.3.1.30). Catalysed by serine O-acetyltransferase: GYMC61_0085.
2) O-Acetyl-L-serine + Hydrogen sulfide => L-Cysteine. O-Acetyl-L-serine + Hydrogen sulfide <=> L-Cysteine + Acetate (R00897, EC 2.5.1.47). Catalysed by cysteine synthase: GYMC61_0065, GYMC61_2361.

Phosphate acetyltransferase-acetate kinase pathway, acetyl-CoA => acetate (module M00579, complete in this genome)
1) Acetyl-CoA <=> Acetyl phosphate. Acetyl-CoA + Orthophosphate <=> CoA + Acetyl phosphate (R00230, EC 2.3.1.8). Catalysed by phosphate acetyltransferase: GYMC61_3472; putative phosphotransacetylase: GYMC61_1751.
2) Acetyl phosphate <=> Acetate. ATP + Acetate <=> ADP + Acetyl phosphate (R00315, EC 2.7.2.1). Catalysed by acetate kinase: GYMC61_0731.

Reductive pentose phosphate cycle (Calvin cycle) (module M00165, partly present)
1) CO2 + D-Ribulose 1,5-bisphosphate => 3-Phospho-D-glycerate. Reaction R00024. No gene is listed for this step.
2) 3-Phospho-D-glycerate <=> 3-Phospho-D-glyceroyl phosphate. Reaction R01512 (GYMC61_3136), as in step 7 of module M00001.
3) 3-Phospho-D-glyceroyl phosphate <=> D-Glyceraldehyde 3-phosphate. Reaction R01061 (GYMC61_3137, GYMC61_0790), as in step 6 of module M00001. Alternatively: Reaction R01063 (GYMC61_0790), as in step 6 of module M00001.
4) D-Glyceraldehyde 3-phosphate <=> Glycerone phosphate. Reaction R01015 (GYMC61_3135), as in step 5 of module M00001.
5) D-Glyceraldehyde 3-phosphate + Glycerone phosphate <=> D-Fructose 1,6-bisphosphate. Reaction R01068 (GYMC61_3443), as in step 4 of module M00001.
6) D-Fructose 1,6-bisphosphate => D-Fructose 6-phosphate. D-Fructose 1,6-bisphosphate + H2O <=> D-Fructose 6-phosphate + Orthophosphate (R00762, EC 3.1.3.11). Catalysed by fructose-1,6-bisphosphatase II: GYMC61_3440.
7) D-Fructose 6-phosphate + D-Glyceraldehyde 3-phosphate <=> D-Erythrose 4-phosphate + D-Xylulose 5-phosphate. Reaction R01067 (GYMC61_2122), as in step 1 of module M00007.
8) D-Erythrose 4-phosphate + Glycerone phosphate => Sedoheptulose 1,7-bisphosphate. Sedoheptulose 1,7-bisphosphate <=> Glycerone phosphate + D-Erythrose 4-phosphate (R01829, EC 4.1.2.13). Catalysed by fructose-bisphosphate aldolase, class II: GYMC61_3443.
9) From the product of step 7: D-Erythrose 4-phosphate + D-Fructose 6-phosphate <=> Sedoheptulose 7-phosphate + D-Glyceraldehyde 3-phosphate. Reaction R08575 (GYMC61_3442), as in step 2 of module M00007.
10) From the product of step 8: Sedoheptulose 1,7-bisphosphate => Sedoheptulose 7-phosphate. Reaction R01845. No gene is listed for this step.
11) Sedoheptulose 7-phosphate + D-Glyceraldehyde 3-phosphate <=> D-Ribose 5-phosphate + D-Xylulose 5-phosphate. Reaction R01641 (GYMC61_2122), as in step 3 of module M00007.
12) D-Ribose 5-phosphate <=> D-Ribulose 5-phosphate. Reaction R01056 (GYMC61_3427), as in step 5 of module M00007.
13) From the product of step 11: D-Xylulose 5-phosphate <=> D-Ribulose 5-phosphate. Reaction R01529 (GYMC61_1959), as in step 4 of module M00007.
14) D-Ribulose 5-phosphate => D-Ribulose 1,5-bisphosphate. Reaction R01523. No gene is listed for this step.

Pentose phosphate pathway (Pentose phosphate cycle) (module M00004, partly present)
1) beta-D-Glucose 6-phosphate => D-Glucono-1,5-lactone 6-phosphate. beta-D-Glucose 6-phosphate + NADP+ <=> D-Glucono-1,5-lactone 6-phosphate + NADPH + H+ (R02736, EC 1.1.1.363, 1.1.1.49). Catalysed by glucose-6-phosphate 1-dehydrogenase: GYMC61_0348. Alternatively: beta-D-Glucose 6-phosphate + NAD+ <=> D-Glucono-1,5-lactone 6-phosphate + NADH + H+ (R10907, EC 1.1.1.363). Catalysed by glucose-6-phosphate 1-dehydrogenase: GYMC61_0348.
2) D-Glucono-1,5-lactone 6-phosphate => 6-Phospho-D-gluconate. Reaction R02035. No gene is listed for this step.
3) 6-Phospho-D-gluconate => D-Ribulose 5-phosphate. 6-Phospho-D-gluconate + NADP+ <=> D-Ribulose 5-phosphate + CO2 + NADPH + H+ (R01528, EC 1.1.1.44). Catalysed by 6-phosphogluconate dehydrogenase: GYMC61_0326. Alternatively: 6-Phospho-D-gluconate + NAD+ <=> D-Ribulose 5-phosphate + CO2 + NADH + H+ (R10221, EC 1.1.1.343). Catalysed by 6-phosphogluconate dehydrogenase: GYMC61_0326.
4) D-Ribulose 5-phosphate <=> D-Xylulose 5-phosphate. Reaction R01529 (GYMC61_1959), as in step 4 of module M00007.
5) From the product of step 3: D-Ribulose 5-phosphate <=> D-Ribose 5-phosphate. Reaction R01056 (GYMC61_3427), as in step 5 of module M00007.
6) D-Ribose 5-phosphate + D-Xylulose 5-phosphate <=> Sedoheptulose 7-phosphate + D-Glyceraldehyde 3-phosphate. Reaction R01641 (GYMC61_2122), as in step 3 of module M00007.
7) Sedoheptulose 7-phosphate + D-Glyceraldehyde 3-phosphate <=> D-Erythrose 4-phosphate + D-Fructose 6-phosphate. Reaction R08575 (GYMC61_3442), as in step 2 of module M00007.
8) D-Erythrose 4-phosphate + D-Xylulose 5-phosphate <=> D-Fructose 6-phosphate + D-Glyceraldehyde 3-phosphate. Reaction R01067 (GYMC61_2122), as in step 1 of module M00007.
9) D-Fructose 6-phosphate <=> alpha-D-Glucose 6-phosphate. Reaction R13199 (GYMC61_3003), as in step 2 of module M00001.
10) alpha-D-Glucose 6-phosphate <=> beta-D-Glucose 6-phosphate (R02739, EC 5.3.1.9). Catalysed by glucose-6-phosphate isomerase: GYMC61_3003.

Reductive citrate cycle (Arnon-Buchanan cycle) (module M00173, partly present)
1) Acetyl-CoA <=> Pyruvate. 2 Reduced ferredoxin + Acetyl-CoA + CO2 + 2 H+ <=> 2 Oxidized ferredoxin + Pyruvate + CoA (R01196, EC 1.2.7.11). Catalysed by 2-oxoglutarate/2-oxoacid ferredoxin oxidoreductase subunit alpha: GYMC61_2090; 2-oxoglutarate/2-oxoacid ferredoxin oxidoreductase subunit beta: GYMC61_2091.
2) Pyruvate => Phosphoenolpyruvate. Reaction R00199 or R00206. No gene is listed for this step.
3) Phosphoenolpyruvate => Oxaloacetate. Reaction R00345. No gene is listed for this step.
Alternative to steps 2-3: Pyruvate => Oxaloacetate. ATP + Pyruvate + HCO3- <=> ADP + Orthophosphate + Oxaloacetate (R00344, EC 6.4.1.1). Catalysed by pyruvate carboxylase: GYMC61_1852.
4) Oxaloacetate <=> (S)-Malate. Reaction R00342 (GYMC61_0783), as in step 10 of module M00009.
5) (S)-Malate <=> Fumarate. Reaction R01082 (GYMC61_1305, GYMC61_1120), as in step 9 of module M00009.
6) Fumarate <=> Succinate. Reaction R02164 (GYMC61_0844, GYMC61_0845, GYMC61_0843), as in step 8 of module M00009.
7) Succinate <=> Succinyl-CoA. Reaction R00405 (GYMC61_1993, GYMC61_1992), as in step 7 of module M00009.
8) Succinyl-CoA <=> 2-Oxoglutarate. Reaction R01197 (GYMC61_2090, GYMC61_2091), as in the alternative to steps 4-5 of module M00009.
9) 2-Oxoglutarate <=> Isocitrate. Reaction R00267 (GYMC61_0782), as in step 3 of module M00009.
10) Isocitrate => cis-Aconitate. Reaction R01900 (GYMC61_2141), as in step 2 of module M00009.
11) cis-Aconitate => Citrate. Reaction R01325 (GYMC61_2141), as in step 2 of module M00009.
12) Citrate => (3S)-Citryl-CoA. Reaction R01322. No gene is listed for this step.
13) (3S)-Citryl-CoA => Oxaloacetate + Acetyl-CoA. Reaction R00354. No gene is listed for this step.

Semi-phosphorylative Entner-Doudoroff pathway, gluconate => glycerate-3P (module M00308, partly present)
1) D-Gluconic acid => 2-Dehydro-3-deoxy-D-gluconate. Reaction R01538. No gene is listed for this step.
2) 2-Dehydro-3-deoxy-D-gluconate => 2-Dehydro-3-deoxy-6-phospho-D-gluconate. ATP + 2-Dehydro-3-deoxy-D-gluconate <=> ADP + 2-Dehydro-3-deoxy-6-phospho-D-gluconate (R01541, EC 2.7.1.45). Catalysed by 2-dehydro-3-deoxygluconokinase: GYMC61_2704.
3) 2-Dehydro-3-deoxy-6-phospho-D-gluconate <=> D-Glyceraldehyde 3-phosphate + Pyruvate (R05605, EC 4.1.2.14). Catalysed by 2-dehydro-3-deoxyphosphogluconate aldolase / (4S)-4-hydroxy-2-oxoglutarate aldolase: GYMC61_2703.
4) D-Glyceraldehyde 3-phosphate <=> 3-Phospho-D-glyceroyl phosphate. Reaction R01061 (GYMC61_3137, GYMC61_0790), as in step 6 of module M00001. Alternatively: Reaction R01063 (GYMC61_0790), as in step 6 of module M00001.
5) 3-Phospho-D-glyceroyl phosphate <=> 3-Phospho-D-glycerate. Reaction R01512 (GYMC61_3136), as in step 7 of module M00001.

Propanoyl-CoA metabolism, propanoyl-CoA => succinyl-CoA (module M00741, partly present)
1) Propanoyl-CoA => (S)-Methylmalonyl-CoA. ATP + Propanoyl-CoA + HCO3- <=> ADP + Orthophosphate + (S)-Methylmalonyl-CoA (R01859, EC 6.4.1.3). Catalysed by propionyl-CoA carboxylase beta subunit: GYMC61_0307.
2) (S)-Methylmalonyl-CoA => (R)-Methylmalonyl-CoA. (R)-Methylmalonyl-CoA <=> (S)-Methylmalonyl-CoA (R02765, EC 5.1.99.1). Catalysed by methylmalonyl-CoA/ethylmalonyl-CoA epimerase: GYMC61_0306.
3) (R)-Methylmalonyl-CoA <=> Succinyl-CoA (R00833, EC 5.4.99.2). Catalysed by methylmalonyl-CoA mutase: GYMC61_0278, GYMC61_0279.

Serine biosynthesis, glycerate-3P => serine (module M00020, partly present)
1) 3-Phospho-D-glycerate => 3-Phosphonooxypyruvate. 3-Phospho-D-glycerate + NAD+ <=> 3-Phosphonooxypyruvate + NADH + H+ (R01513, EC 1.1.1.95). Catalysed by D-3-phosphoglycerate dehydrogenase / 2-oxoglutarate reductase: GYMC61_0432.
2) 3-Phosphonooxypyruvate => O-Phospho-L-serine. O-Phospho-L-serine + 2-Oxoglutarate <=> 3-Phosphonooxypyruvate + L-Glutamate (R04173, EC 2.6.1.52). Catalysed by phosphoserine aminotransferase: GYMC61_1454.
3) O-Phospho-L-serine => L-Serine. Reaction R00582. No gene is listed for this step.

Further reactions
Acetyl-CoA => Malonyl-CoA. ATP + Acetyl-CoA + HCO3- <=> ADP + Orthophosphate + Malonyl-CoA (R00742, EC 6.4.1.2). Catalysed by acetyl-CoA carboxylase, biotin carboxylase subunit: GYMC61_0244, GYMC61_2441; acetyl-CoA carboxylase carboxyl transferase subunit alpha: GYMC61_0776; acetyl-CoA carboxylase carboxyl transferase subunit beta: GYMC61_0775; acetyl-CoA carboxylase biotin carboxyl carrier protein: GYMC61_0243, GYMC61_2442.
Crotonoyl-CoA <=> (S)-3-Hydroxybutanoyl-CoA. (S)-3-Hydroxybutanoyl-CoA <=> Crotonoyl-CoA + H2O (R03026, EC 4.2.1.150). Catalysed by short-chain-enoyl-CoA hydratase: GYMC61_2280, GYMC61_2444.
(S)-3-Hydroxybutanoyl-CoA <=> Acetoacetyl-CoA. (S)-3-Hydroxybutanoyl-CoA + NAD+ <=> Acetoacetyl-CoA + NADH + H+ (R01975, EC 1.1.1.35). Catalysed by 3-hydroxyacyl-CoA dehydrogenase: GYMC61_3088.
Acetoacetyl-CoA <=> Acetyl-CoA. 2 Acetyl-CoA <=> CoA + Acetoacetyl-CoA (R00238, EC 2.3.1.9). Catalysed by acetyl-CoA C-acetyltransferase: GYMC61_2498, GYMC61_3453.
(R)-3-Hydroxybutanoyl-CoA <=> Crotonoyl-CoA. (R)-3-Hydroxybutanoyl-CoA <=> Crotonoyl-CoA + H2O (R03027, EC 4.2.1.55). Catalysed by 3-hydroxybutyryl-CoA dehydratase: GYMC61_2956.
(2S)-Ethylmalonyl-CoA <=> (2R)-Ethylmalonyl-CoA (R09979, EC 5.1.99.1). Catalysed by methylmalonyl-CoA/ethylmalonyl-CoA epimerase: GYMC61_0306.
Glycine => L-Serine. 5,10-Methylenetetrahydrofolate + Glycine + H2O <=> Tetrahydrofolate + L-Serine (R00945, EC 2.1.2.1). Catalysed by glycine hydroxymethyltransferase: GYMC61_3425.
(S)-Malate <=> Pyruvate. (S)-Malate + NAD+ <=> Pyruvate + CO2 + NADH + H+ (R00214, EC 1.1.1.38). Catalysed by malate dehydrogenase (oxaloacetate-decarboxylating): GYMC61_2232, GYMC61_2371.
Acetate => Acetyl-CoA. ATP + Acetate + CoA <=> AMP + Diphosphate + Acetyl-CoA (R00235, EC 6.2.1.1). Catalysed by acetyl-CoA synthetase: GYMC61_0711, GYMC61_0723, GYMC61_0757.
10-Formyltetrahydrofolate => 5,10-Methenyltetrahydrofolate. 5,10-Methenyltetrahydrofolate + H2O <=> 10-Formyltetrahydrofolate + H+ (R01655, EC 3.5.4.9). Catalysed by methylenetetrahydrofolate dehydrogenase (NADP+) / methenyltetrahydrofolate cyclohydrolase: GYMC61_0247.
5,10-Methenyltetrahydrofolate => 5,10-Methylenetetrahydrofolate. 5,10-Methylenetetrahydrofolate + NADP+ <=> 5,10-Methenyltetrahydrofolate + NADPH (R01220, EC 1.5.1.5). Catalysed by methylenetetrahydrofolate dehydrogenase (NADP+) / methenyltetrahydrofolate cyclohydrolase: GYMC61_0247.
Propanoyl-CoA => Propenoyl-CoA. Electron-transferring flavoprotein + Propanoyl-CoA <=> Reduced electron-transferring flavoprotein + Propenoyl-CoA (R04432, EC 1.3.8.1). Catalysed by butyryl-CoA dehydrogenase: GYMC61_3450.
3-Oxopropanoate => Acetyl-CoA. 3-Oxopropanoate + CoA + NAD+ <=> Acetyl-CoA + CO2 + NADH + H+ (R00705, EC 1.2.1.18, 1.2.1.27). Catalysed by malonate-semialdehyde dehydrogenase (acetylating) / methylmalonate-semialdehyde dehydrogenase: GYMC61_2217, GYMC61_2801.
3-Oxopropanoate => Acetyl-CoA. 3-Oxopropanoate + CoA + NADP+ <=> Acetyl-CoA + CO2 + NADPH + H+ (R00706, EC 1.2.1.18). Catalysed by malonate-semialdehyde dehydrogenase (acetylating) / methylmalonate-semialdehyde dehydrogenase: GYMC61_2217, GYMC61_2801.
Oxaloacetate => Phosphoenolpyruvate. ATP + Oxaloacetate <=> ADP + Phosphoenolpyruvate + CO2 (R00341, EC 4.1.1.49). Catalysed by phosphoenolpyruvate carboxykinase (ATP): GYMC61_0658.
D-Ribose 5-phosphate <=> 5-Phospho-alpha-D-ribose 1-diphosphate. ATP + D-Ribose 5-phosphate <=> AMP + 5-Phospho-alpha-D-ribose 1-diphosphate (R01049, EC 2.7.6.1). Catalysed by ribose-phosphate pyrophosphokinase: GYMC61_0044.
(Z)-But-2-ene-1,2,3-tricarboxylate <=> (2S,3R)-3-Hydroxybutane-1,2,3-tricarboxylate. (2S,3R)-3-Hydroxybutane-1,2,3-tricarboxylate <=> (Z)-But-2-ene-1,2,3-tricarboxylate + H2O (R04425, EC 4.2.1.99). Catalysed by aconitate hydratase A / 2-methylisocitrate dehydratase: GYMC61_2141.
Pyruvate => Acetyl-CoA. Pyruvate + CoA + NAD+ <=> Acetyl-CoA + CO2 + NADH + H+ (R00209, EC 1.2.1.104). Catalysed by pyruvate dehydrogenase E1 component subunit alpha: GYMC61_1832, GYMC61_3319; pyruvate dehydrogenase E1 component subunit beta: GYMC61_1833, GYMC61_3318; dihydrolipoyl dehydrogenase: GYMC61_0264, GYMC61_1835; pyruvate dehydrogenase E2 component (dihydrolipoyllysine-residue acetyltransferase): GYMC61_1519, GYMC61_1834, GYMC61_3320.
Butanoyl-CoA => Crotonoyl-CoA. Butanoyl-CoA + FAD <=> FADH2 + Crotonoyl-CoA (R01175, EC 1.3.8.1). Catalysed by butyryl-CoA dehydrogenase: GYMC61_3450.
(S)-3-Hydroxybutanoyl-CoA <=> Acetoacetyl-CoA. (S)-3-Hydroxybutanoyl-CoA + NADP+ <=> Acetoacetyl-CoA + NADPH + H+ (R01976, EC 1.1.1.157). Catalysed by 3-hydroxybutyryl-CoA dehydrogenase: GYMC61_2109, GYMC61_2279, GYMC61_2861, GYMC61_3452.
2-Oxoglutarate => Succinyl-CoA. 2-Oxoglutarate + CoA + NAD+ <=> Succinyl-CoA + CO2 + NADH + H+ (R08549, EC 1.2.1.105). Catalysed by 2-oxoglutarate dehydrogenase E1 component: GYMC61_1796; dihydrolipoyl dehydrogenase: GYMC61_0264, GYMC61_1835; 2-oxoglutarate dehydrogenase E2 component (dihydrolipoamide succinyltransferase): GYMC61_1797.
alpha-D-Glucose 6-phosphate <=> beta-D-Fructose 6-phosphate (R02740, EC 5.3.1.9). Catalysed by glucose-6-phosphate isomerase: GYMC61_3003.
L-Serine => Ammonia + Pyruvate. L-Serine <=> Pyruvate + Ammonia (R00220, EC 4.3.1.17, 4.3.1.19). Catalysed by L-serine dehydratase: GYMC61_1965, GYMC61_1966; threonine dehydratase: GYMC61_2432, GYMC61_2586.
Formate => CO2. Formate + NAD+ <=> H+ + CO2 + NADH (R00519, EC 1.17.1.9). Catalysed by formate dehydrogenase major subunit: GYMC61_1341.
D-Gluconic acid => 6-Phospho-D-gluconate. ATP + D-Gluconic acid <=> ADP + 6-Phospho-D-gluconate (R01737, EC 2.7.1.12). Catalysed by gluconokinase: GYMC61_2781.
Formaldehyde => Formate. S-(Hydroxymethyl)glutathione + NAD+ <=> S-Formylglutathione + NADH + H+ (R06983, EC 1.1.1.284). Catalysed by S-(hydroxymethyl)glutathione dehydrogenase / alcohol dehydrogenase: GYMC61_0742.

Modules complete in this genome
Cysteine biosynthesis, serine => cysteine (M00021)
Citrate cycle, first carbon oxidation, oxaloacetate => 2-oxoglutarate (M00010)
Citrate cycle, second carbon oxidation, 2-oxoglutarate => oxaloacetate (M00011)
Glyoxylate cycle (M00012)
Glycolysis, core module involving three-carbon compounds (M00002)
PRPP biosynthesis, ribose-5P => PRPP (M00005)
Glycolysis (Embden-Meyerhof pathway), glucose => pyruvate (M00001)
Pentose phosphate pathway, non-oxidative phase, fructose-6P => ribose-5P (M00007)
Citrate cycle (TCA cycle, Krebs cycle) (M00009)
Glycine cleavage system (M00621)
Phosphate acetyltransferase-acetate kinase pathway, acetyl-CoA => acetate (M00579)
Pyruvate oxidation, pyruvate => acetyl-CoA (M00307)
